One subsystem of Model Exported from COBRA Toolbox (emilpaulitz/PCM), a genome-scale metabolic model of an organism or community that the file does not name: 4 reactions and 2 genes.

1. H-Ser kinase, EC 2.7.1.39
   Adenosine 5-triphosphate + Homoserine + 0.216762 prot_G00470 => Adenosine 5-diphosphate + H+, proton + O-Phosphohomoserine  (chloroplast)
   Genes: ATShahdara_2G16920

2. 5-Methyltetrahydropteroyltri-L-glutamate:L-homocysteine S-methyltransferase, EC 2.1.1.14
   5-Methyltetrahydropteroyltri-L-glutamate + Homocysteine + 35.1426 prot_G01260 => L-Methionine + Tetrahydropteroyltri-L-glutamate  (chloroplast)
   Genes: ATShahdara_5G28470

3. R11100, EC 4.1.99.1, 4.1.99.2, 4.3.1.17, 4.3.3.8
   Dehydroalanine + 0.447731 prot_standard => 2-Iminopropanoate  (chloroplast)
   Note: Evidence and GPR from Uniprot or BRENDA

4. 2-iminopropanoate aminohydrolase, EC 3.5.99.10, 4.1.99.1, 4.1.99.2, 4.3.1.17
   H2O, water + 2-Iminopropanoate + 0.447731 prot_standard => Pyruvate + Ammonia  (chloroplast)
   Note: Evidence and GPR from Uniprot or BRENDA

Subsystem: MetaCyc:L-methionine biosynthesis II